A KEGG organism pathway
Organism: Paenarthrobacter sp. YJN-D (Prokaryotes > Bacteria > Actinomycetota > Paenarthrobacter)
Derived from the reference map by orthology, which does not show that the pathway is active here.
Only part of this genome's gene assignments is listed here.

## Genes
  HMI60_01190: phospho-N-acetylmuramoyl-pentapeptide-transferase [K01000; EC 2.7.8.13]
  alr (HMI60_09950): (GenBank) alanine racemase [K01775; EC 5.1.1.1]
  alr (HMI60_13975): (GenBank) alanine racemase [K01775; EC 5.1.1.1]
  HMI60_04840: D-alanine--D-alanine ligase [K01921; EC 6.3.2.4]
  HMI60_01185: UDP-N-acetylmuramoyl-tripeptide--D-alanyl-D-alanine ligase [K01929; EC 6.3.2.10]
  murG (HMI60_01205): (GenBank) undecaprenyldiphospho-muramoylpentapeptide beta-N-acetylglucosaminyltransferase [K02563; EC 2.4.1.227]
  HMI60_14050: M15 family metallopeptidase [K07260; EC 3.4.17.14]
  HMI60_17835: M15 family metallopeptidase [K07260; EC 3.4.17.14]

Name of this pathway: Vancomycin resistance - Paenarthrobacter sp. YJN-D
KEGG pathway payn01502
Class: Human Diseases > Drug resistance: antimicrobial

Vancomycin (VCM) is a glycopeptide antibiotic agent that inhibits the synthesis of peptidolgycan in the production of bacterial cell walls. It is active in most Gram-positive bacteria and acts by binding to the D-Ala-D-Ala C-terminus of pentapeptide, thus blocking the addition of subunits to the peptidoglycan backbone. The resistance to VCM was first described among enterococci in the late 1980s in Europe. Subsequently, vancomycin-resistant enteococci (VRE) have been observed in many countries. The genes encoding resistance are carried on plasmids that can tranfer themselves from cell to cell and on tranponsons that can jump from plamids to the chromosome. Up to now, at least six resistance operon types are characterized, namely VanA, VanB, VanC, VanD, VanE and VanG. The VanA and VanB operons are detected on plasmids or in the chromosome, whereas the rest are found in the chromosome. In addition, Streptomyces, which is non-pathogenic, non-glycopeptide-producing actinomycete, also shows high-level resistance to VCM. In Streptomyces, novel genes (vanK and vanJ) are characterized with no counterparts found in the resistance clusters of pathogenic bacteria. The expression of vancomycin resistance pathway is induced by the VanS-VanR two component system, and D-Ala-D-Lac or D-Ala-D-Ser dipsipeptides are formed in place of D-Ala-D-Ala dipeptide. Thus, VCM cannot bind to pentadepsipeptide[D-Lac] or pentadepsipeptide[D-Ser]. The D-Ala-D-Lac variation shows high levels of resistance to VCM, especially in VanA type, wheras the D-Ala-D-Ser variation shows low levels of resistance. The modified pepidoglycan can interact with cross-linking enzymes (PBPs), thus cell wall is successfully formed.
